Biosynthesis of secondary metabolites - Yersinia hibernica LC20 (part 1 of 3)
KEGG pathway yel01110
Organism: Yersinia hibernica LC20 (Prokaryotes > Bacteria > Enterobacteria > Yersinia)
Derived from the reference map by orthology, which does not show that the pathway is active here.
Only part of this genome's gene assignments is listed here.
Class: Pathway map

Heme biosynthesis, plants and bacteria, glutamate => heme (module M00121, complete in this genome)
1. L-Glutamate <=> L-Glutamyl-tRNA(Glu). tRNA(Glu) + L-Glutamate + ATP <=> L-Glutamyl-tRNA(Glu) + Diphosphate + AMP (R05578, EC 6.1.1.17). Catalysed by glutamyl-tRNA synthetase: LC20_03867.
2. L-Glutamyl-tRNA(Glu) <=> (S)-4-Amino-5-oxopentanoate. L-Glutamyl-tRNA(Glu) + NADPH + H+ <=> (S)-4-Amino-5-oxopentanoate + tRNA(Glu) + NADP+ (R04109, EC 1.2.1.70). Catalysed by glutamyl-tRNA reductase: LC20_02395.
3. (S)-4-Amino-5-oxopentanoate <=> 5-Aminolevulinate. 5-Aminolevulinate <=> (S)-4-Amino-5-oxopentanoate (R02272, EC 5.4.3.8). Catalysed by glutamate-1-semialdehyde 2,1-aminomutase: hemL (LC20_04429).
4. 5-Aminolevulinate <=> Porphobilinogen. 2 5-Aminolevulinate <=> Porphobilinogen + 2 H2O (R00036, EC 4.2.1.24). Catalysed by porphobilinogen synthase: LC20_04969.
5. Porphobilinogen <=> Hydroxymethylbilane. 4 Porphobilinogen + H2O <=> Hydroxymethylbilane + 4 Ammonia (R00084, EC 2.5.1.61). Catalysed by hydroxymethylbilane synthase: LC20_05055.
6. Hydroxymethylbilane <=> Uroporphyrinogen III. Hydroxymethylbilane <=> Uroporphyrinogen III + H2O (R03165, EC 4.2.1.75). Catalysed by uroporphyrinogen-III synthase: LC20_05056.
7. Uroporphyrinogen III <=> Coproporphyrinogen III. Uroporphyrinogen III <=> Coproporphyrinogen III + 4 CO2 (R03197, EC 4.1.1.37). Catalysed by uroporphyrinogen decarboxylase: LC20_04932.
8. Coproporphyrinogen III <=> Protoporphyrinogen IX. Coproporphyrinogen III + Oxygen <=> Protoporphyrinogen IX + 2 CO2 + 2 H2O (R03220, EC 1.3.3.3). Catalysed by coproporphyrinogen III oxidase: LC20_03983. Alternatively: Coproporphyrinogen III + 2 S-Adenosyl-L-methionine <=> Protoporphyrinogen IX + 2 CO2 + 2 L-Methionine + 2 5'-Deoxyadenosine (R06895, EC 1.3.98.3). Catalysed by oxygen-independent coproporphyrinogen III oxidase: hemN (LC20_05246).
9. Protoporphyrinogen IX <=> Protoporphyrin. Protoporphyrinogen IX + 3 Quinone <=> Protoporphyrin + 3 Hydroquinone (R09489, EC 1.3.5.3). Catalysed by menaquinone-dependent protoporphyrinogen oxidase: LC20_04959.
10. Protoporphyrin <=> Heme. Protoporphyrin + Fe2+ <=> Heme + 2 H+ (R00310, EC 4.98.1.1). Catalysed by protoporphyrin/coproporphyrin ferrochelatase: LC20_01453.

Valine/isoleucine biosynthesis, pyruvate => valine / 2-oxobutanoate => isoleucine (module M00019, complete in this genome)
1. Pyruvate <=> (S)-2-Acetolactate. (S)-2-Acetolactate + CO2 <=> 2 Pyruvate (R00226, EC 2.2.1.6). Catalysed by acetolactate synthase I/II/III large subunit: ilvB (LC20_02767), LC20_04518, LC20_05094; acetolactate synthase I/III small subunit: LC20_02768, LC20_04517; acetolactate synthase II small subunit: LC20_05093.
2. (S)-2-Acetolactate <=> 3-Hydroxy-3-methyl-2-oxobutanoic acid (R05071, EC 1.1.1.86). Catalysed by ketol-acid reductoisomerase: LC20_05087.
3. 3-Hydroxy-3-methyl-2-oxobutanoic acid <=> (R)-2,3-Dihydroxy-3-methylbutanoate. (R)-2,3-Dihydroxy-3-methylbutanoate + NADP+ <=> 3-Hydroxy-3-methyl-2-oxobutanoic acid + NADPH + H+ (R04440, EC 1.1.1.86). Catalysed by ketol-acid reductoisomerase: LC20_05087.
  Alternative to steps 2-3: (S)-2-Acetolactate => (R)-2,3-Dihydroxy-3-methylbutanoate. (R)-2,3-Dihydroxy-3-methylbutanoate + NADP+ <=> (S)-2-Acetolactate + NADPH + H+ (R04439, EC 1.1.1.86). Catalysed by ketol-acid reductoisomerase: LC20_05087.
4. (R)-2,3-Dihydroxy-3-methylbutanoate <=> 3-Methyl-2-oxobutanoic acid. (R)-2,3-Dihydroxy-3-methylbutanoate <=> 3-Methyl-2-oxobutanoic acid + H2O (R04441, EC 4.2.1.9). Catalysed by dihydroxy-acid dehydratase: LC20_05091.
5. 3-Methyl-2-oxobutanoic acid <=> L-Valine. L-Valine + 2-Oxoglutarate <=> 3-Methyl-2-oxobutanoic acid + L-Glutamate (R01214, EC 2.6.1.42). Catalysed by branched-chain amino acid aminotransferase: LC20_05092.
6. New starting compound: 2-Oxobutanoate <=> (S)-2-Aceto-2-hydroxybutanoate. Pyruvate + 2-Oxobutanoate <=> (S)-2-Aceto-2-hydroxybutanoate + CO2 (R08648, EC 2.2.1.6). Catalysed by acetolactate synthase I/II/III large subunit: ilvB, LC20_04518, LC20_05094; acetolactate synthase I/III small subunit: LC20_02768, LC20_04517; acetolactate synthase II small subunit: LC20_05093.
7. (S)-2-Aceto-2-hydroxybutanoate <=> (R)-3-Hydroxy-3-methyl-2-oxopentanoate (R05069, EC 1.1.1.86). Catalysed by ketol-acid reductoisomerase: LC20_05087.
8. (R)-3-Hydroxy-3-methyl-2-oxopentanoate <=> (R)-2,3-Dihydroxy-3-methylpentanoate. (R)-2,3-Dihydroxy-3-methylpentanoate + NADP+ <=> (R)-3-Hydroxy-3-methyl-2-oxopentanoate + NADPH + H+ (R05068, EC 1.1.1.86). Catalysed by ketol-acid reductoisomerase: LC20_05087.
9. (R)-2,3-Dihydroxy-3-methylpentanoate <=> (S)-3-Methyl-2-oxopentanoic acid. (R)-2,3-Dihydroxy-3-methylpentanoate <=> (S)-3-Methyl-2-oxopentanoic acid + H2O (R05070, EC 4.2.1.9). Catalysed by dihydroxy-acid dehydratase: LC20_05091.
10. (S)-3-Methyl-2-oxopentanoic acid <=> L-Isoleucine. L-Isoleucine + 2-Oxoglutarate <=> (S)-3-Methyl-2-oxopentanoic acid + L-Glutamate (R02199, EC 2.6.1.42). Catalysed by branched-chain amino acid aminotransferase: LC20_05092.

Histidine biosynthesis, PRPP => histidine (module M00026, complete in this genome)
1. 5-Phospho-alpha-D-ribose 1-diphosphate <=> 1-(5-Phospho-D-ribosyl)-ATP. 1-(5-Phospho-D-ribosyl)-ATP + Diphosphate <=> ATP + 5-Phospho-alpha-D-ribose 1-diphosphate (R01071, EC 2.4.2.17). Catalysed by ATP phosphoribosyltransferase: LC20_01995.
2. 1-(5-Phospho-D-ribosyl)-ATP <=> Phosphoribosyl-AMP. 1-(5-Phospho-D-ribosyl)-ATP + H2O <=> Phosphoribosyl-AMP + Diphosphate (R04035, EC 3.6.1.31). Catalysed by phosphoribosyl-AMP cyclohydrolase / phosphoribosyl-ATP pyrophosphohydrolase: LC20_01988.
3. Phosphoribosyl-AMP <=> 5-(5-Phospho-D-ribosylaminoformimino)-1-(5-phosphoribosyl)-imidazole-4-carboxamide. Phosphoribosyl-AMP + H2O <=> 5-(5-Phospho-D-ribosylaminoformimino)-1-(5-phosphoribosyl)-imidazole-4-carboxamide (R04037, EC 3.5.4.19). Catalysed by phosphoribosyl-AMP cyclohydrolase / phosphoribosyl-ATP pyrophosphohydrolase: LC20_01988.
4. 5-(5-Phospho-D-ribosylaminoformimino)-1-(5-phosphoribosyl)-imidazole-4-carboxamide <=> N-(5'-Phospho-D-1'-ribulosylformimino)-5-amino-1-(5''-phospho-D-ribosyl)-4-imidazolecarboxamide (R04640, EC 5.3.1.16). Catalysed by phosphoribosylformimino-5-aminoimidazole carboxamide ribotide isomerase: hisA (LC20_01990).
5. N-(5'-Phospho-D-1'-ribulosylformimino)-5-amino-1-(5''-phospho-D-ribosyl)-4-imidazolecarboxamide <=> D-erythro-1-(Imidazol-4-yl)glycerol 3-phosphate. N-(5'-Phospho-D-1'-ribulosylformimino)-5-amino-1-(5''-phospho-D-ribosyl)-4-imidazolecarboxamide + L-Glutamine <=> D-erythro-1-(Imidazol-4-yl)glycerol 3-phosphate + 1-(5'-Phosphoribosyl)-5-amino-4-imidazolecarboxamide + L-Glutamate (R04558, EC 4.3.2.10). Catalysed by imidazole glycerol-phosphate synthase subunit HisF: hisF (LC20_01989); imidazole glycerol-phosphate synthase subunit HisH: hisH (LC20_01991).
6. D-erythro-1-(Imidazol-4-yl)glycerol 3-phosphate <=> 3-(Imidazol-4-yl)-2-oxopropyl phosphate. D-erythro-1-(Imidazol-4-yl)glycerol 3-phosphate <=> 3-(Imidazol-4-yl)-2-oxopropyl phosphate + H2O (R03457, EC 4.2.1.19). Catalysed by imidazoleglycerol-phosphate dehydratase / histidinol-phosphatase: LC20_01992.
7. 3-(Imidazol-4-yl)-2-oxopropyl phosphate <=> L-Histidinol phosphate. L-Histidinol phosphate + 2-Oxoglutarate <=> 3-(Imidazol-4-yl)-2-oxopropyl phosphate + L-Glutamate (R03243, EC 2.6.1.9). Catalysed by histidinol-phosphate aminotransferase: LC20_01993, LC20_04360.
8. L-Histidinol phosphate <=> L-Histidinol. L-Histidinol phosphate + H2O <=> L-Histidinol + Orthophosphate (R03013, EC 3.1.3.15). Catalysed by imidazoleglycerol-phosphate dehydratase / histidinol-phosphatase: LC20_01992.
9. L-Histidinol <=> L-Histidinal. L-Histidinol + NAD+ <=> L-Histidinal + NADH + H+ (R03012, EC 1.1.1.23). Catalysed by histidinol dehydrogenase: hisD (LC20_01994).
10. L-Histidinal <=> L-Histidine. L-Histidinal + H2O + NAD+ <=> L-Histidine + NADH + H+ (R01163, EC 1.1.1.23). Catalysed by histidinol dehydrogenase: hisD.

Riboflavin biosynthesis, plants and bacteria, GTP => riboflavin/FMN/FAD (module M00125, complete in this genome)
1. GTP <=> 2,5-Diamino-6-(5-phospho-D-ribosylamino)pyrimidin-4(3H)-one. GTP + 4 H2O <=> Formate + 2,5-Diamino-6-(5-phospho-D-ribosylamino)pyrimidin-4(3H)-one + 2 Orthophosphate (R00425, EC 3.5.4.25). Catalysed by GTP cyclohydrolase II: ribA (LC20_02621).
2. 2,5-Diamino-6-(5-phospho-D-ribosylamino)pyrimidin-4(3H)-one <=> 5-Amino-6-(5'-phosphoribosylamino)uracil. 2,5-Diamino-6-(5-phospho-D-ribosylamino)pyrimidin-4(3H)-one + H2O <=> 5-Amino-6-(5'-phosphoribosylamino)uracil + Ammonia (R03459, EC 3.5.4.26). Catalysed by diaminohydroxyphosphoribosylaminopyrimidine deaminase / 5-amino-6-(5-phosphoribosylamino)uracil reductase: ribD (LC20_01353).
3. 5-Amino-6-(5'-phosphoribosylamino)uracil <=> 5-Amino-6-(5'-phospho-D-ribitylamino)uracil. 5-Amino-6-(5'-phospho-D-ribitylamino)uracil + NADP+ <=> 5-Amino-6-(5'-phosphoribosylamino)uracil + NADPH + H+ (R03458, EC 1.1.1.193). Catalysed by diaminohydroxyphosphoribosylaminopyrimidine deaminase / 5-amino-6-(5-phosphoribosylamino)uracil reductase: ribD.
4. 5-Amino-6-(5'-phospho-D-ribitylamino)uracil <=> 5-Amino-6-(1-D-ribitylamino)uracil. 5-Amino-6-(5'-phospho-D-ribitylamino)uracil + H2O <=> 5-Amino-6-(1-D-ribitylamino)uracil + Orthophosphate (R07280, EC 3.1.3.104). Catalysed by FMN hydrolase / 5-amino-6-(5-phospho-D-ribitylamino)uracil phosphatase: LC20_02296; FMN hydrolase / 5-amino-6-(5-phospho-D-ribitylamino)uracil phosphatase: LC20_05048.
5. New starting compound: D-Ribulose 5-phosphate <=> L-3,4-Dihydroxybutan-2-one 4-phosphate. D-Ribulose 5-phosphate <=> L-3,4-Dihydroxybutan-2-one 4-phosphate + Formate (R07281, EC 4.1.99.12). Catalysed by 3,4-dihydroxy 2-butanone 4-phosphate synthase: ribB (LC20_00804).
6. 5-Amino-6-(1-D-ribitylamino)uracil + L-3,4-Dihydroxybutan-2-one 4-phosphate <=> 6,7-Dimethyl-8-(D-ribityl)lumazine. 5-Amino-6-(1-D-ribitylamino)uracil + L-3,4-Dihydroxybutan-2-one 4-phosphate <=> 6,7-Dimethyl-8-(D-ribityl)lumazine + 2 H2O + Orthophosphate (R04457, EC 2.5.1.78). Catalysed by 6,7-dimethyl-8-ribityllumazine synthase: LC20_01354.
7. 6,7-Dimethyl-8-(D-ribityl)lumazine <=> Riboflavin. 2 6,7-Dimethyl-8-(D-ribityl)lumazine <=> Riboflavin + 5-Amino-6-(1-D-ribitylamino)uracil (R00066, EC 2.5.1.9). Catalysed by riboflavin synthase: LC20_02923.
8. Riboflavin <=> FMN. ATP + Riboflavin <=> ADP + FMN (R00549, EC 2.7.1.26). Catalysed by riboflavin kinase / FMN adenylyltransferase: LC20_04565.
9. FMN <=> FAD. ATP + FMN <=> Diphosphate + FAD (R00161, EC 2.7.7.2). Catalysed by riboflavin kinase / FMN adenylyltransferase: LC20_04565.

Menaquinone biosynthesis, chorismate (+ polyprenyl-PP) => menaquinol (module M00116, complete in this genome)
1. Chorismate <=> Isochorismate (R01717, EC 5.4.4.2). Catalysed by isochorismate synthase: LC20_00737; menaquinone-specific isochorismate synthase: LC20_03665.
2. Isochorismate <=> 2-Succinyl-5-enolpyruvyl-6-hydroxy-3-cyclohexene-1-carboxylate. Isochorismate + 2-Oxoglutarate <=> 2-Succinyl-5-enolpyruvyl-6-hydroxy-3-cyclohexene-1-carboxylate + CO2 (R08165, EC 2.2.1.9). Catalysed by 2-succinyl-5-enolpyruvyl-6-hydroxy-3-cyclohexene-1-carboxylate synthase: LC20_03664.
3. 2-Succinyl-5-enolpyruvyl-6-hydroxy-3-cyclohexene-1-carboxylate <=> (1R,6R)-6-Hydroxy-2-succinylcyclohexa-2,4-diene-1-carboxylate. 2-Succinyl-5-enolpyruvyl-6-hydroxy-3-cyclohexene-1-carboxylate <=> (1R,6R)-6-Hydroxy-2-succinylcyclohexa-2,4-diene-1-carboxylate + Pyruvate (R08166, EC 4.2.99.20). Catalysed by 2-succinyl-6-hydroxy-2,4-cyclohexadiene-1-carboxylate synthase: LC20_03663.
4. (1R,6R)-6-Hydroxy-2-succinylcyclohexa-2,4-diene-1-carboxylate <=> 2-Succinylbenzoate. 2-Succinylbenzoate + H2O <=> (1R,6R)-6-Hydroxy-2-succinylcyclohexa-2,4-diene-1-carboxylate (R04031, EC 4.2.1.113). Catalysed by o-succinylbenzoate synthase: LC20_03661.
5. 2-Succinylbenzoate <=> 2-Succinylbenzoyl-CoA. ATP + 2-Succinylbenzoate + CoA <=> AMP + Diphosphate + 2-Succinylbenzoyl-CoA (R04030, EC 6.2.1.26). Catalysed by o-succinylbenzoate---CoA ligase: LC20_03660.
6. 2-Succinylbenzoyl-CoA <=> 1,4-Dihydroxy-2-naphthoyl-CoA. 2-Succinylbenzoyl-CoA <=> 1,4-Dihydroxy-2-naphthoyl-CoA + H2O (R07263, EC 4.1.3.36). Catalysed by naphthoate synthase: LC20_03662.
7. 1,4-Dihydroxy-2-naphthoyl-CoA <=> 1,4-Dihydroxy-2-naphthoate. 1,4-Dihydroxy-2-naphthoyl-CoA + H2O <=> 1,4-Dihydroxy-2-naphthoate + CoA (R07262, EC 3.1.2.28). Catalysed by 1,4-dihydroxy-2-naphthoyl-CoA hydrolase: LC20_02935.
8. 1,4-Dihydroxy-2-naphthoate + all-trans-Polyprenyl diphosphate <=> Demethylmenaquinol. all-trans-Polyprenyl diphosphate + 1,4-Dihydroxy-2-naphthoate <=> Demethylmenaquinol + Diphosphate + CO2 (R10757, EC 2.5.1.74). Catalysed by 1,4-dihydroxy-2-naphthoate polyprenyltransferase: LC20_05152.
9. Demethylmenaquinol <=> Menaquinol. Demethylmenaquinol + S-Adenosyl-L-methionine <=> Menaquinol + S-Adenosyl-L-homocysteine (R09736, EC 2.1.1.163). Catalysed by demethylmenaquinone methyltransferase / 2-methoxy-6-polyprenyl-1,4-benzoquinol methylase: LC20_04979.

Ubiquinone biosynthesis, prokaryotes, chorismate (+ polyprenyl-PP) => ubiquinol (module M00117, complete in this genome)
1. Chorismate <=> 4-Hydroxybenzoate. 4-Hydroxybenzoate + Pyruvate <=> Chorismate (R01302, EC 4.1.3.40). Catalysed by chorismate lyase: LC20_00446.
2. 4-Hydroxybenzoate + all-trans-Polyprenyl diphosphate <=> 4-Hydroxy-3-polyprenylbenzoate. all-trans-Polyprenyl diphosphate + 4-Hydroxybenzoate <=> 4-Hydroxy-3-polyprenylbenzoate + Diphosphate (R05000, EC 2.5.1.39). Catalysed by 4-hydroxybenzoate polyprenyltransferase: ubiA (LC20_00447).
3. 4-Hydroxy-3-polyprenylbenzoate <=> 2-Polyprenylphenol. 2-Polyprenylphenol + CO2 <=> 4-Hydroxy-3-polyprenylbenzoate (R04985, EC 4.1.1.98). Catalysed by 4-hydroxy-3-polyprenylbenzoate decarboxylase: LC20_04967; flavin prenyltransferase: LC20_03724.
4. 2-Polyprenylphenol <=> 2-Polyprenyl-6-hydroxyphenol. 2-Polyprenylphenol + NADPH + H+ + Oxygen <=> 2-Polyprenyl-6-hydroxyphenol + NADP+ + H2O (R08768, EC 1.14.13.240). Catalysed by 2-polyprenylphenol 6-hydroxylase: LC20_06800.
5. 2-Polyprenyl-6-hydroxyphenol <=> 2-Polyprenyl-6-methoxyphenol. 2-Polyprenyl-6-hydroxyphenol + S-Adenosyl-L-methionine <=> 2-Polyprenyl-6-methoxyphenol + S-Adenosyl-L-homocysteine (R08769, EC 2.1.1.222). Catalysed by 2-polyprenyl-6-hydroxyphenyl methylase / 3-demethylubiquinone-9 3-methyltransferase: LC20_03650.
6. 2-Polyprenyl-6-methoxyphenol <=> 2-Methoxy-6-all-trans-polyprenyl-1,4-benzoquinol. 2-Polyprenyl-6-methoxyphenol + Oxygen <=> 2-Methoxy-6-all-trans-polyprenyl-1,4-benzoquinol + H2O (R12658, EC 1.14.13.-). Catalysed by 2-octaprenyl-6-methoxyphenol hydroxylase: LC20_00981.
7. 2-Methoxy-6-all-trans-polyprenyl-1,4-benzoquinol <=> 5-Methoxy-2-methyl-3-(all-trans-polyprenyl)benzene-1,4-diol. S-Adenosyl-L-methionine + 2-Methoxy-6-all-trans-polyprenyl-1,4-benzoquinol <=> S-Adenosyl-L-homocysteine + 5-Methoxy-2-methyl-3-(all-trans-polyprenyl)benzene-1,4-diol (R09737, EC 2.1.1.201). Catalysed by demethylmenaquinone methyltransferase / 2-methoxy-6-polyprenyl-1,4-benzoquinol methylase: LC20_04979.
8. 5-Methoxy-2-methyl-3-(all-trans-polyprenyl)benzene-1,4-diol <=> 3-Demethylubiquinol. 5-Methoxy-2-methyl-3-(all-trans-polyprenyl)benzene-1,4-diol + Reduced acceptor + Oxygen <=> 3-Demethylubiquinol + Acceptor + H2O (R12067, EC 1.14.99.60). Catalysed by 3-demethoxyubiquinol 3-hydroxylase: ubiF (LC20_01629).
9. 3-Demethylubiquinol <=> Ubiquinol. S-Adenosyl-L-methionine + 3-Demethylubiquinol <=> S-Adenosyl-L-homocysteine + Ubiquinol (R12657, EC 2.1.1.64). Catalysed by 2-polyprenyl-6-hydroxyphenyl methylase / 3-demethylubiquinone-9 3-methyltransferase: LC20_03650.

Siroheme biosynthesis, glutamyl-tRNA => siroheme (module M00846, complete in this genome)
1. L-Glutamyl-tRNA(Glu) <=> (S)-4-Amino-5-oxopentanoate. Reaction R04109 (LC20_02395), as in step 2 of module M00121.
2. (S)-4-Amino-5-oxopentanoate <=> 5-Aminolevulinate. Reaction R02272 (hemL), as in step 3 of module M00121.
3. 5-Aminolevulinate <=> Porphobilinogen. Reaction R00036 (LC20_04969), as in step 4 of module M00121.
4. Porphobilinogen <=> Hydroxymethylbilane. Reaction R00084 (LC20_05055), as in step 5 of module M00121.
5. Hydroxymethylbilane <=> Uroporphyrinogen III. Reaction R03165 (LC20_05056), as in step 6 of module M00121.
6. Uroporphyrinogen III <=> Precorrin 2. 2 S-Adenosyl-L-methionine + Uroporphyrinogen III <=> 2 S-Adenosyl-L-homocysteine + Precorrin 2 (R03194, EC 2.1.1.107). Catalysed by uroporphyrin-III C-methyltransferase / precorrin-2 dehydrogenase / sirohydrochlorin ferrochelatase: cobA (LC20_00284), cobA (LC20_04403); uroporphyrin-III C-methyltransferase: cobA (LC20_00192), cobA (LC20_02016); uroporphyrin-III C-methyltransferase: LC20_05057.
7. Precorrin 2 <=> Sirohydrochlorin. Precorrin 2 + NAD+ <=> Sirohydrochlorin + NADH + H+ (R03947, EC 1.3.1.76). Catalysed by uroporphyrin-III C-methyltransferase / precorrin-2 dehydrogenase / sirohydrochlorin ferrochelatase: cobA.
8. Sirohydrochlorin <=> Siroheme. Siroheme + 2 H+ <=> Fe2+ + Sirohydrochlorin (R02864, EC 4.99.1.4). Catalysed by uroporphyrin-III C-methyltransferase / precorrin-2 dehydrogenase / sirohydrochlorin ferrochelatase: cobA.

Shikimate pathway, phosphoenolpyruvate + erythrose-4P => chorismate (module M00022, complete in this genome)
1. Phosphoenolpyruvate + D-Erythrose 4-phosphate <=> 2-Dehydro-3-deoxy-D-arabino-heptonate 7-phosphate. Phosphoenolpyruvate + D-Erythrose 4-phosphate + H2O <=> 2-Dehydro-3-deoxy-D-arabino-heptonate 7-phosphate + Orthophosphate (R01826, EC 2.5.1.54). Catalysed by 3-deoxy-7-phosphoheptulonate synthase: LC20_01702, LC20_02945, LC20_04262.
2. 2-Dehydro-3-deoxy-D-arabino-heptonate 7-phosphate <=> 3-Dehydroquinate. 2-Dehydro-3-deoxy-D-arabino-heptonate 7-phosphate <=> 3-Dehydroquinate + Orthophosphate (R03083, EC 4.2.3.4). Catalysed by 3-dehydroquinate synthase: LC20_00278.
3. 3-Dehydroquinate <=> 3-Dehydroshikimate. 3-Dehydroquinate <=> 3-Dehydroshikimate + H2O (R03084, EC 4.2.1.10). Catalysed by 3-dehydroquinate dehydratase II: aroQ (LC20_00588).
4. 3-Dehydroshikimate <=> Shikimate. Shikimate + NADP+ <=> 3-Dehydroshikimate + NADPH + H+ (R02413, EC 1.1.1.25). Catalysed by shikimate dehydrogenase: LC20_00421.
5. Shikimate <=> Shikimate 3-phosphate. ATP + Shikimate <=> ADP + Shikimate 3-phosphate (R02412, EC 2.7.1.71). Catalysed by shikimate kinase: LC20_00277, LC20_01319.
6. Shikimate 3-phosphate <=> 5-O-(1-Carboxyvinyl)-3-phosphoshikimate. Phosphoenolpyruvate + Shikimate 3-phosphate <=> Orthophosphate + 5-O-(1-Carboxyvinyl)-3-phosphoshikimate (R03460, EC 2.5.1.19). Catalysed by 3-phosphoshikimate 1-carboxyvinyltransferase: aroA (LC20_03476).
7. 5-O-(1-Carboxyvinyl)-3-phosphoshikimate <=> Chorismate. 5-O-(1-Carboxyvinyl)-3-phosphoshikimate <=> Chorismate + Orthophosphate (R01714, EC 4.2.3.5). Catalysed by chorismate synthase: LC20_03770.

Tryptophan biosynthesis, chorismate => tryptophan (module M00023, complete in this genome)
1. Chorismate <=> Anthranilate. Chorismate + Ammonia <=> Anthranilate + Pyruvate + H2O (R00985, EC 4.1.3.27). Catalysed by anthranilate synthase component I: LC20_02576; anthranilate synthase component II: LC20_02575. Alternatively: Chorismate + L-Glutamine <=> Anthranilate + Pyruvate + L-Glutamate (R00986, EC 4.1.3.27). Catalysed by anthranilate synthase component I: LC20_02576; anthranilate synthase component II: LC20_02575.
2. Anthranilate <=> N-(5-Phospho-D-ribosyl)anthranilate. N-(5-Phospho-D-ribosyl)anthranilate + Diphosphate <=> Anthranilate + 5-Phospho-alpha-D-ribose 1-diphosphate (R01073, EC 2.4.2.18). Catalysed by anthranilate phosphoribosyltransferase: trpD (LC20_02574).
3. N-(5-Phospho-D-ribosyl)anthranilate <=> 1-(2-Carboxyphenylamino)-1-deoxy-D-ribulose 5-phosphate (R03509, EC 5.3.1.24). Catalysed by indole-3-glycerol phosphate synthase / phosphoribosylanthranilate isomerase: LC20_02573.
4. 1-(2-Carboxyphenylamino)-1-deoxy-D-ribulose 5-phosphate <=> Indoleglycerol phosphate. 1-(2-Carboxyphenylamino)-1-deoxy-D-ribulose 5-phosphate <=> Indoleglycerol phosphate + CO2 + H2O (R03508, EC 4.1.1.48). Catalysed by indole-3-glycerol phosphate synthase / phosphoribosylanthranilate isomerase: LC20_02573.
5. Indoleglycerol phosphate <=> L-Tryptophan. L-Serine + Indoleglycerol phosphate <=> L-Tryptophan + D-Glyceraldehyde 3-phosphate + H2O (R02722, EC 4.2.1.20). Catalysed by tryptophan synthase alpha chain: LC20_02571; tryptophan synthase beta chain: trpB (LC20_02572).

Glyoxylate cycle (module M00012, complete in this genome)
1. Acetyl-CoA + Oxaloacetate <=> Citrate. Citrate + CoA <=> Acetyl-CoA + H2O + Oxaloacetate (R00351, EC 2.3.3.1). Catalysed by citrate synthase: gltA (LC20_01675).
2. Citrate <=> cis-Aconitate. Citrate <=> cis-Aconitate + H2O (R01325, EC 4.2.1.3). Catalysed by aconitate hydratase 2 / 2-methylisocitrate dehydratase: acnB (LC20_04457).
3. cis-Aconitate <=> Isocitrate. Isocitrate <=> cis-Aconitate + H2O (R01900, EC 4.2.1.3). Catalysed by aconitate hydratase 2 / 2-methylisocitrate dehydratase: acnB.
4. Isocitrate <=> Glyoxylate. Isocitrate <=> Succinate + Glyoxylate (R00479, EC 4.1.3.1). Catalysed by isocitrate/methylisocitrate lyase: LC20_00428.
5. Acetyl-CoA + Glyoxylate <=> (S)-Malate. (S)-Malate + CoA <=> Acetyl-CoA + H2O + Glyoxylate (R00472, EC 2.3.3.9). Catalysed by malate synthase: LC20_00427.
6. (S)-Malate <=> Oxaloacetate. (S)-Malate + NAD+ <=> Oxaloacetate + NADH + H+ (R00342, EC 1.1.1.37). Catalysed by malate dehydrogenase: LC20_08780.

Threonine biosynthesis, aspartate => homoserine => threonine (module M00018, complete in this genome)
1. L-Aspartate <=> 4-Phospho-L-aspartate. ATP + L-Aspartate <=> ADP + 4-Phospho-L-aspartate (R00480, EC 2.7.2.4). Catalysed by aspartate kinase: LC20_00433; bifunctional aspartokinase / homoserine dehydrogenase 1: LC20_04580; bifunctional aspartokinase / homoserine dehydrogenase 2: metL (LC20_05141).
2. 4-Phospho-L-aspartate <=> L-Aspartate 4-semialdehyde. L-Aspartate 4-semialdehyde + Orthophosphate + NADP+ <=> 4-Phospho-L-aspartate + NADPH + H+ (R02291, EC 1.2.1.11). Catalysed by aspartate-semialdehyde dehydrogenase: asd (LC20_00228).
3. L-Aspartate 4-semialdehyde <=> L-Homoserine. L-Homoserine + NAD+ <=> L-Aspartate 4-semialdehyde + NADH + H+ (R01773, EC 1.1.1.3). Catalysed by bifunctional aspartokinase / homoserine dehydrogenase 1: LC20_04580; bifunctional aspartokinase / homoserine dehydrogenase 2: metL. Alternatively: L-Homoserine + NADP+ <=> L-Aspartate 4-semialdehyde + NADPH + H+ (R01775, EC 1.1.1.3). Catalysed by bifunctional aspartokinase / homoserine dehydrogenase 1: LC20_04580; bifunctional aspartokinase / homoserine dehydrogenase 2: metL.
4. L-Homoserine <=> O-Phospho-L-homoserine. ATP + L-Homoserine <=> ADP + O-Phospho-L-homoserine (R01771, EC 2.7.1.39). Catalysed by homoserine kinase: LC20_04579.
5. O-Phospho-L-homoserine <=> L-Threonine. O-Phospho-L-homoserine + H2O <=> L-Threonine + Orthophosphate (R01466, EC 4.2.3.1). Catalysed by threonine synthase: LC20_04578.

Pantothenate biosynthesis, valine/L-aspartate => pantothenate (module M00119, complete in this genome)
1. L-Valine <=> 3-Methyl-2-oxobutanoic acid. Reaction R01214 (LC20_05092), as in step 5 of module M00019.
2. 3-Methyl-2-oxobutanoic acid <=> 2-Dehydropantoate. 5,10-Methylenetetrahydrofolate + 3-Methyl-2-oxobutanoic acid + H2O <=> Tetrahydrofolate + 2-Dehydropantoate (R01226, EC 2.1.2.11). Catalysed by 3-methyl-2-oxobutanoate hydroxymethyltransferase: panB (LC20_04441).
3. 2-Dehydropantoate <=> (R)-Pantoate. (R)-Pantoate + NADP+ <=> 2-Dehydropantoate + NADPH + H+ (R02472, EC 1.1.1.169). Catalysed by 2-dehydropantoate 2-reductase: LC20_01371.
4. New starting compound: L-Aspartate <=> beta-Alanine. L-Aspartate <=> beta-Alanine + CO2 (R00489, EC 4.1.1.11, 4.1.1.15). Catalysed by aspartate 1-decarboxylase: panD (LC20_04443); glutamate decarboxylase: LC20_00861.
5. (R)-Pantoate + beta-Alanine <=> Pantothenate. ATP + (R)-Pantoate + beta-Alanine <=> AMP + Diphosphate + Pantothenate (R02473, EC 6.3.2.1). Catalysed by pantoate--beta-alanine ligase: LC20_04442.

Leucine biosynthesis, 2-oxoisovalerate => 2-oxoisocaproate (module M00432, complete in this genome)
1. 3-Methyl-2-oxobutanoic acid + Acetyl-CoA <=> alpha-Isopropylmalate. alpha-Isopropylmalate + CoA <=> Acetyl-CoA + 3-Methyl-2-oxobutanoic acid + H2O (R01213, EC 2.3.3.13). Catalysed by 2-isopropylmalate synthase: LC20_04523.
2. alpha-Isopropylmalate <=> (2R,3S)-3-Isopropylmalate. alpha-Isopropylmalate <=> 2-Isopropylmaleate + H2O (R03968, EC 4.2.1.33). Catalysed by 3-isopropylmalate/(R)-2-methylmalate dehydratase large subunit: leuC (LC20_04525); 3-isopropylmalate/(R)-2-methylmalate dehydratase small subunit: leuD (LC20_04526). Then: (2R,3S)-3-Isopropylmalate <=> 2-Isopropylmaleate + H2O (R04001, EC 4.2.1.33). Catalysed by 3-isopropylmalate/(R)-2-methylmalate dehydratase large subunit: leuC; 3-isopropylmalate/(R)-2-methylmalate dehydratase small subunit: leuD.
3. (2R,3S)-3-Isopropylmalate => 4-Methyl-2-oxopentanoate. (2R,3S)-3-Isopropylmalate + NAD+ <=> (2S)-2-Isopropyl-3-oxosuccinate + NADH + H+ (R04426, EC 1.1.1.85). Catalysed by 3-isopropylmalate dehydrogenase: leuB (LC20_04524). Then: 4-Methyl-2-oxopentanoate + CO2 <=> (2S)-2-Isopropyl-3-oxosuccinate (R01652). Non-enzymatic.

Phenylalanine biosynthesis, chorismate => phenylpyruvate => phenylalanine (module M00024, complete in this genome)
1. Chorismate <=> Prephenate (R01715, EC 5.4.99.5). Catalysed by chorismate mutase / prephenate dehydratase: pheA (LC20_04260); chorismate mutase / prephenate dehydrogenase: tyrA (LC20_04261).
2. Prephenate <=> Phenylpyruvate. Prephenate <=> Phenylpyruvate + H2O + CO2 (R01373, EC 4.2.1.51, 4.2.1.91). Catalysed by cyclohexadienyl dehydratase: LC20_04361; chorismate mutase / prephenate dehydratase: pheA.
3. Phenylpyruvate <=> L-Phenylalanine. L-Phenylalanine + 2-Oxoglutarate <=> Phenylpyruvate + L-Glutamate (R00694, EC 2.6.1.1, 2.6.1.57, 2.6.1.9). Catalysed by aspartate aminotransferase: LC20_03451; histidinol-phosphate aminotransferase: LC20_01993, LC20_04360; aromatic-amino-acid transaminase: LC20_00531.

Kanosamine biosynthesis, glucose-6P => kanosamine (module M00877, complete in this genome)
1. D-Glucose 6-phosphate <=> 3-Dehydro-D-glucose 6-phosphate. D-Glucose 6-phosphate + NAD+ <=> 3-Dehydro-D-glucose 6-phosphate + NADH + H+ (R10519, EC 1.1.1.361). Catalysed by glucose-6-phosphate 3-dehydrogenase: LC20_02631.
